155615.5 (emmamglass/PATHGENN): Folate biosynthesis
Organism: Fusobacterium nucleatum
13 reactions and 11 genes.
The model file names no subsystems; reactions are grouped by the subsystem or pathway that their identifiers have in BiGG, VMH, KEGG or MetaCyc, so a group may be only a fragment of its pathway.
Gene identifiers with a prefix, such as fnc:HMPREF0946_01322, appear to be sequence matches in KEGG and can belong to other species.

1. Aminodeoxychorismate Synthase (rxn20499_c), EC 2.6.1.85
   L-Glutamine + Chorismate <=> L-Glutamate + ADC  (cytosol)
   Genes: fnc:HMPREF0946_01322 or fnc:HMPREF0946_01323

2. 7,8-dihydrofolate synthetase (rxn19488_c), EC 6.3.2.12, 6.3.2.17
   ATP + L-Glutamate + Dihydropteroate => ADP + Phosphate + H+ + Dihydrofolate  (cytosol)
   Genes: erm:EYR00_09860 or fnc:HMPREF0946_00476

3. Aminodeoxychorismate Lyase (rxn19071_c), EC 4.1.3.38
   ADC => Pyruvate + H+ + ABEE  (cytosol)
   Genes: fnc:HMPREF0946_01321

4. (2-amino-4-hydroxy-7,8-dihydropteridin-6-yl)methyl-diphosphate:4-aminobenzoate 2-amino-4-hydroxydihydropteridine-6-methenyltransferase (rxn30380_c), EC 2.5.1.15
   ABEE + 2-Amino-4-hydroxy-6-hydroxymethyl-7-8-dihydropteridinediphosphate => Dihydropteroate + PPi  (cytosol)
   Genes: fnt:HMPREF0405_01542

5. 2-Amino-4-hydroxy-6-hydroxymethyl-7,8-dihydropteridine:4- (rxn30369_c), EC 2.5.1.15
   6-hydroxymethyl dihydropterin + ABEE <=> H2O + Dihydropteroate  (cytosol)
   Genes: fnt:HMPREF0405_01542

6. Molybdenum Cofactor Biosynthesis Protein 1 (rxn24829_c), EC 4.1.99.18
   H2O + GTP => 8-amino-2,12,12-trihydroxy-4,4a,5a,6,9,10,11,11a,12,12a-decahydro-[1,3,2]dioxaphosphinino[4',5':5,6]pyrano[3,2-g]pteridine 2-oxide + PPi + H+  (cytosol)
   Genes: peg:E5R92_02260

7. Gtp 8,9-Hydrolase (rxn00302_c), EC 3.5.4.16
   H2O + GTP => Formamidopyrimidine nucleoside triphosphate + H+  (cytosol)
   Genes: fnc:HMPREF0946_01811 or fnc:HMPREF0946_00775

8. Formamidopyrimidine Nucleoside Triphosphate Amidohydrolase (rxn03419_c), EC 3.5.4.16
   H2O + Formamidopyrimidine nucleoside triphosphate <=> 2,5-Diaminopyrimidine nucleoside triphosphate + Formate + H+  (cytosol)
   Genes: fnc:HMPREF0946_01811 or fnc:HMPREF0946_00775

9. 2,5-Diaminopyrimidine Nucleoside Triphosphate Mutase (rxn03421_c), EC 3.5.4.16
   2,5-Diaminopyrimidine nucleoside triphosphate <=> 2,5-Diamino-6-(5'-triphosphoryl-3',4'-trihydroxy-2'-oxopentyl)- amino-4-oxopyrimidine  (cytosol)
   Genes: fnc:HMPREF0946_01811 or fnc:HMPREF0946_00775

10. 2-Amino-4-Hydroxy-6-(Erythro-1,2,3-Trihydroxypropyl) Dihydropteridine Triphosphate Hydrolase (rxn03174_c), EC 3.5.4.16
   2,5-Diamino-6-(5'-triphosphoryl-3',4'-trihydroxy-2'-oxopentyl)- amino-4-oxopyrimidine => H2O + 7,8-Dihydroneopterin 3'-triphosphate  (cytosol)
   Genes: fnc:HMPREF0946_01811 or fnc:HMPREF0946_00775

11. Dihydroneopterin triphosphate pyrophosphatase (rxn03173_c), EC 3.6.1.-, 3.6.1.67
   7,8-Dihydroneopterin 3'-triphosphate + H2O => Dihydroneopterin phosphate + PPi + H+  (cytosol)
   Genes: pdag:4362423_00133

12. Dihydroneopterin Aldolase (rxn30368_c), EC 4.1.2.25
   Dihydroneopterin <=> Glycolaldehyde + 6-hydroxymethyl dihydropterin  (cytosol)
   Genes: fus:HMPREF0409_01880

13. 2-amino-4-hydroxy-6-hydroxymethyldihydropteridine diphosphokinase (rxn30396_c), EC 2.7.6.3
   ATP + 6-hydroxymethyl dihydropterin <=> AMP + 2 H+ + 2-Amino-4-hydroxy-6-hydroxymethyl-7-8-dihydropteridinediphosphate  (cytosol)
   Genes: fus:HMPREF0409_01880

Genes: fnt:HMPREF0405_01542, fnc:HMPREF0946_01321, fnc:HMPREF0946_01322, fnc:HMPREF0946_01323, pdag:4362423_00133, erm:EYR00_09860, fnc:HMPREF0946_00476, peg:E5R92_02260, fnc:HMPREF0946_01811, fnc:HMPREF0946_00775, fus:HMPREF0409_01880